SRR9220580.asm1 (Gibbons-Lab/2021_microbiome_course_data): Iron uptake and metabolism
Organism: an organism or community that the file does not name
11 reactions and 8 genes.
The model file names no subsystems; reactions are grouped by the subsystem or pathway that their identifiers have in BiGG, VMH, KEGG or MetaCyc, so a group may be only a fragment of its pathway.

- Iron(III) chelated carboxymycobactin T (R=8 carbon, final carbon is carboxyl group) [extracellular space] + H+ [periplasm] -> Iron(III) chelated carboxymycobactin T (R=8 carbon, final carbon is carboxyl group) [periplasm] + H+ [cytosol]. Carboxymycobactin transport via ton system  extracellular, encoded by k141_21_124 and k141_21_125.
- ATP [cytosol] + Iron(III) chelated carboxymycobactin T (R=8 carbon, final carbon is carboxyl group) [periplasm] + H2O [cytosol] -> ADP [cytosol] + Iron(III) chelated carboxymycobactin T (R=8 carbon, final carbon is carboxyl group) [cytosol] + H+ [cytosol] + Phosphate [cytosol]. Carboxymycobactin transport via ABC system  periplasm, encoded by k141_360_42 or (k141_360_197 and k141_718_7).
- Carboxymycobactin T (R=8 carbon, final carbon is carboxyl group) [cytosol] + H+ [periplasm] -> Carboxymycobactin T (R=8 carbon, final carbon is carboxyl group) [periplasm] + H+ [cytosol]. Carboxymycobactin secretion  to periplasm, no gene assigned.
- Carboxymycobactin T (R=8 carbon, final carbon is carboxyl group) [periplasm] + H+ [periplasm] -> Carboxymycobactin T (R=8 carbon, final carbon is carboxyl group) [extracellular space] + H+ [cytosol]. Carboxymycobactin secretion  to extracellular, no gene assigned.
- ATP [cytosol] + Fe(III)dicitrate [periplasm] + H2O [cytosol] -> ADP [cytosol] + Fe(III)dicitrate [cytosol] + H+ [cytosol] + Phosphate [cytosol]. Iron transport from ferric dicitrate via ABC system  periplasm, encoded by k141_360_42 or (k141_360_197 and k141_718_7).
- 2 Citrate + Iron (Fe3+) <-> Fe(III)dicitrate in the cytosol. Ferric dicitrate chelation, spontaneous (no gene).
- 2 Fe(III)dicitrate + Reduced FMN -> 4 Citrate + 2 Fe2+ + FMN C17H19N4O9P + 2 H+ in the cytosol. Ferric dicitrate reductase  fmn, encoded by k141_576_74.
- Ferrypyoverdine P putida KT2440 specific [extracellular space] + H+ [periplasm] -> Ferrypyoverdine P putida KT2440 specific [periplasm] + H+ [cytosol]. Ferrypioverdine  Pputida specific  Ton dependent transport, encoded by k141_21_124 and k141_21_125 and k141_720_94.
- 2 Ferrypyoverdine P putida KT2440 specific + Reduced pyrroloquinoline-quinone <-> 2 Fe2+ + 2 H+ + Pyrroloquinoline-quinone + 2 Pyoverdine P putida specific in the periplasm. Ferrypyoverdine  dissociation reduction  Pputida specific, no gene assigned.
- ATP [cytosol] + H2O [cytosol] + Pyoverdine P putida specific [periplasm] -> ADP [cytosol] + H+ [cytosol] + Phosphate [cytosol] + Pyoverdine P putida specific [extracellular space]. Pyoverdine export system, encoded by k141_720_301.
- Iron (Fe3+) + Pyoverdine P putida specific <-> Ferrypyoverdine P putida KT2440 specific in the extracellular space. Ferripyoverdine complex formation  P putida KT2440 specific, spontaneous (no gene).